# Phenylalanine metabolism - Acinetobacter baumannii AB307-0294
KEGG pathway abb00360
Organism: Acinetobacter baumannii AB307-0294 (Prokaryotes > Bacteria > other Gammaproteobacteria > Acinetobacter)
Genes are placed on KEGG's reference pathway by orthology. The organism may not use every step.
Class: Metabolism > Amino acid metabolism

[Phenylacetate degradation, phenylaxetate => acetyl-CoA/succinyl-CoA (module M00878, partly present)]
1. Phenylacetic acid => Phenylacetyl-CoA. ATP + Phenylacetic acid + CoA <=> AMP + Diphosphate + Phenylacetyl-CoA (R02539, EC 6.2.1.30). Catalysed by phenylacetate-CoA ligase: paaK (ABBFA_02159).
2. Phenylacetyl-CoA => 2-(1,2-Epoxy-1,2-dihydrophenyl)acetyl-CoA. Phenylacetyl-CoA + Oxygen + NADPH + H+ <=> 2-(1,2-Epoxy-1,2-dihydrophenyl)acetyl-CoA + H2O + NADP+ (R09838, EC 1.14.13.149). Catalysed by ring-1,2-phenylacetyl-CoA epoxidase subunit PaaA: paaA (ABBFA_02168); ring-1,2-phenylacetyl-CoA epoxidase subunit PaaB: paaB (ABBFA_02167); ring-1,2-phenylacetyl-CoA epoxidase subunit PaaC: paaC (ABBFA_02166); ring-1,2-phenylacetyl-CoA epoxidase subunit PaaD: paaD (ABBFA_02165); ring-1,2-phenylacetyl-CoA epoxidase subunit PaaE: paaE (ABBFA_02164).
3. 2-(1,2-Epoxy-1,2-dihydrophenyl)acetyl-CoA <=> 2-Oxepin-2(3H)-ylideneacetyl-CoA (R09837, EC 5.3.3.18). Catalysed by 2-(1,2-epoxy-1,2-dihydrophenyl)acetyl-CoA isomerase: paaG (ABBFA_02162).
4. 2-Oxepin-2(3H)-ylideneacetyl-CoA => 3-Oxo-5,6-dehydrosuberyl-CoA semialdehyde. 2-Oxepin-2(3H)-ylideneacetyl-CoA + H2O <=> 3-Oxo-5,6-dehydrosuberyl-CoA semialdehyde (R09836, EC 3.3.2.12). Catalysed by oxepin-CoA hydrolase / 3-oxo-5,6-dehydrosuberyl-CoA semialdehyde dehydrogenase: paaZ (ABBFA_02169).
5. 3-Oxo-5,6-dehydrosuberyl-CoA semialdehyde => 3-Oxo-5,6-dehydrosuberyl-CoA. 3-Oxo-5,6-dehydrosuberyl-CoA semialdehyde + NADP+ + H2O <=> 3-Oxo-5,6-dehydrosuberyl-CoA + NADPH + H+ (R09820, EC 1.2.1.91). Catalysed by oxepin-CoA hydrolase / 3-oxo-5,6-dehydrosuberyl-CoA semialdehyde dehydrogenase: paaZ.
6. 3-Oxo-5,6-dehydrosuberyl-CoA => 5-Carboxy-2-pentenoyl-CoA. 3-Oxo-5,6-dehydrosuberyl-CoA + CoA <=> 5-Carboxy-2-pentenoyl-CoA + Acetyl-CoA (R09839, EC 2.3.1.223). Catalysed by 2-(1,2-epoxy-1,2-dihydrophenyl)acetyl-CoA isomerase: paaG.
7. 5-Carboxy-2-pentenoyl-CoA => (3S)-3-Hydroxyadipyl-CoA. 5-Carboxy-2-pentenoyl-CoA + H2O <=> (3S)-3-Hydroxyadipyl-CoA (R06942, EC 4.2.1.17). Catalysed by enoyl-CoA hydratase: paaF_2 (ABBFA_02104), paaF_4 (ABBFA_02163), echA8_5 (ABBFA_03381).
8. (3S)-3-Hydroxyadipyl-CoA => 3-Oxoadipyl-CoA. (3S)-3-Hydroxyadipyl-CoA + NAD+ <=> 3-Oxoadipyl-CoA + NADH + H+ (R06941, EC 1.1.1.157). Catalysed by 3-hydroxybutyryl-CoA dehydrogenase: paaH_1 (ABBFA_02106), paaH_2 (ABBFA_02161).
9. 3-Oxoadipyl-CoA => Succinyl-CoA. Reaction R00829. No gene is listed for this step.

[Further reactions]
  trans-Cinnamate => cis-3-(3-Carboxyethenyl)-3,5-cyclohexadiene-1,2-diol. trans-Cinnamate + Oxygen + NADH + H+ <=> cis-3-(3-Carboxyethenyl)-3,5-cyclohexadiene-1,2-diol + NAD+ (R06783, EC 1.14.12.19). Catalysed by 3-phenylpropionate/trans-cinnamate dioxygenase ferredoxin reductase component: thcD (ABBFA_02637).
  Phenylpropanoate => cis-3-(Carboxy-ethyl)-3,5-cyclo-hexadiene-1,2-diol. Phenylpropanoate + Oxygen + NADH + H+ <=> cis-3-(Carboxy-ethyl)-3,5-cyclo-hexadiene-1,2-diol + NAD+ (R06782, EC 1.14.12.19). Catalysed by 3-phenylpropionate/trans-cinnamate dioxygenase ferredoxin reductase component: thcD.
  Phenylacetyl-CoA => Phenylacetic acid. Phenylacetyl-CoA + H2O <=> Phenylacetic acid + CoA (R09840, EC 3.1.2.-). Catalysed by acyl-CoA thioesterase: paaI (ABBFA_02156).
  Phenylpyruvate <=> L-Phenylalanine. L-Phenylalanine + 2-Oxoglutarate <=> Phenylpyruvate + L-Glutamate (R00694, EC 2.6.1.1, 2.6.1.57, 2.6.1.9). Catalysed by aspartate aminotransferase: ABBFA_00928; histidinol-phosphate aminotransferase: hisC (ABBFA_02904); aromatic-amino-acid transaminase: tyrB (ABBFA_03409).
  D-Phenylalanine => Phenylpyruvate. D-Phenylalanine + H2O + Quinone <=> Phenylpyruvate + Ammonia + Hydroquinone (R01374, EC 1.4.5.1). Catalysed by D-amino-acid dehydrogenase: dadA_1 (ABBFA_01443), dadA_2 (ABBFA_03391).
  Phenylpyruvate => 2-Hydroxyphenylacetate. Phenylpyruvate + Oxygen <=> 2-Hydroxyphenylacetate + CO2 (R01372, EC 1.13.11.27). Catalysed by 4-hydroxyphenylpyruvate dioxygenase: hpd (ABBFA_00062).
  Phenylacetaldehyde <=> Phenylacetic acid. Phenylacetaldehyde + NAD+ + H2O <=> Phenylacetic acid + NADH + H+ (R02536, EC 1.2.1.39). Catalysed by phenylacetaldehyde dehydrogenase: feaB_2 (ABBFA_01581).
  2-Phenylacetamide => Phenylacetic acid. 2-Phenylacetamide + H2O <=> Phenylacetic acid + Ammonia (R02540, EC 3.5.1.4). Catalysed by amidase: gatA_2 (ABBFA_01569).
  L-Phenylalanine => 2-Phenylacetamide. L-Phenylalanine + Oxygen <=> 2-Phenylacetamide + CO2 (R00698, EC 1.11.1.21). Catalysed by catalase-peroxidase: katG (ABBFA_03099).
  Phenethylamine <=> Phenylacetaldehyde. Phenethylamine + Oxygen + H2O <=> Phenylacetaldehyde + Ammonia + Hydrogen peroxide (R02613, EC 1.4.3.21). Catalysed by primary-amine oxidase: tynA (ABBFA_01579).
